Cardiolipin Biosynthesis CL(12:0/16:1(11Z)/20:1(13Z)/20:1(13Z)) (PW007389)

Organism: Saccharomyces cerevisiae S288C
Source: YMDB

Proteins:
Probable 1-acyl-sn-glycerol-3-phosphate acyltransferase (SLC1, YDL052C, P33333); Glycerol-3-phosphate O-acyltransferase 1 (GPT1, YBL011W, P32784); Glycerol-3-phosphate O-acyltransferase 2 (GPT2, YKR067W, P36148); Lysophospholipid acyltransferase (ALE1, YOR175C, Q08548); CDP-diacylglycerol--glycerol-3-phosphate 3-phosphatidyltransferase (PGS1, YCL004W, P25578); Phosphatidate cytidylyltransferase (CDS1, YBR029C, P38221); Cardiolipin synthase (CRD1, YDL142C, Q07560); Lipase 5 (TGL5, YOR081C, Q12043); Lipase 4 (TGL4, YKR089C, P36165); Phosphatidylglycerophosphatase GEP4, mitochondrial (GEP4, YHR100C, P38812); Taz1p (N1NWI7); Cld1p (N1P9W4); Mitochondrial distribution and morphology protein 35 (MDM35, YKL053C-A, O60200); Mitochondrial distribution and morphology protein 10 (MDM10, YAL010C, P18409); Maintenance of mitochondrial morphology protein 1 (MMM1, YLL006W, P41800); Mitochondrial distribution and morphology protein 34 (MDM34, YGL219C, P53083); Phosphatidate cytidylyltransferase, mitochondrial (TAM41, YGR046W, P53230); Protein UPS1, mitochondrial (UPS1, YLR193C, Q05776); Lysophosphatidic acid:oleoyl-CoA acyltransferase 1 (LOA1, YPR139C, Q06508); Mitochondrial distribution and morphology protein 12 (MDM12, YOL009C, Q92328)

Metabolites:
Coenzyme A; Glycerol 3-phosphate; Pyrophosphate; LPA(16:0/0:0); Cytidine triphosphate; Palmityl-CoA; Dihydroxyacetone phosphate; Cytidine monophosphate; NADPH; NADP; hexadec-2-enoyl-CoA; palmitoyl-CoA; hydron; water; phosphate; PA(16:0/16:1(9Z)); CL(12:0/16:1(11Z)/20:1(13Z)/20:1(13Z)); 1-MLCL(0:0/16:0/16:0/16:0); 2-MLCL(16:0/16:0/16:0/0:0); CDP-DG(12:0/16:1(11Z)); CDP-DG(20:1(13Z)/20:1(13Z)); PA(12:0/16:1(11Z)); PGP(16:0/16:0); PG(16:0/16:0); Glycerone phosphate

Reactions of these enzymes among the pathway's metabolites:
1. PA(12:0/16:1(11Z)) + Hydrogen Ion + Cytidine triphosphate => Pyrophosphate + CDP-DG(12:0/16:1(11Z)); enzyme: Phosphatidate cytidylyltransferase (CDS1), Phosphatidate cytidylyltransferase, mitochondrial (TAM41)
2. CDP-DG(12:0/16:1(11Z)) + Glycerol 3-phosphate => PGP(16:0/16:0) + Hydrogen Ion + Cytidine monophosphate; enzyme: CDP-diacylglycerol--glycerol-3-phosphate 3-phosphatidyltransferase (PGS1)
3. PGP(16:0/16:0) + water => phosphate + PG(16:0/16:0); enzyme: Phosphatidylglycerophosphatase GEP4, mitochondrial (GEP4)
4. PG(16:0/16:0) + CDP-DG(20:1(13Z)/20:1(13Z)) => Cytidine monophosphate + Hydrogen Ion + CL(12:0/16:1(11Z)/20:1(13Z)/20:1(13Z)); enzyme: Cardiolipin synthase (CRD1)
5. CL(12:0/16:1(11Z)/20:1(13Z)/20:1(13Z)) => 1-MLCL(0:0/16:0/16:0/16:0); enzyme: Cld1p (N1P9W4)
6. 2-MLCL(16:0/16:0/16:0/0:0) => CL(12:0/16:1(11Z)/20:1(13Z)/20:1(13Z)); enzyme: Taz1p (N1NWI7)